De Novo Triacylglycerol Biosynthesis TG(22:0/20:4(8Z,11Z,14Z,17Z)/20:1(11Z)) (SMP0019990, PW020865)

Organism: Homo sapiens
Category: Metabolic

Summary:
A triglyceride (TG, triacylglycerol, TAG, or triacylglyceride) is an ester derived from glycerol and three fatty acids. Triglycerides are the main constituents of body fat in humans and other animals, as well as vegetable fat. They are also present in the blood to enable the bidirectional transference of adipose fat and blood glucose from the liver, and are a major component of human skin oils. (Wikipedia) De novo biosynthesis of triglycerides is also known as the phosphatidic acid pathway, and it is mainly associated with the liver and adipose tissue. All membrane-localized enzymes are coloured dark green in the image. First, dihydroxyacetone phosphate (or glycerone phosphate) from glycolysis is used by the cytosolic enzyme glycerol-3-phosphate dehydrogenase [NAD(+)] to synthesize sn-glycerol 3-phosphate. Second, the mitochondrial outer membrane enzyme glycerol-3-phosphate acyltransferase esterifies an acyl-group to the sn-1 position of sn-glycerol 3-phosphate to form 1-acyl-sn-glycerol 3-phosphate (lysophosphatidic acid or LPA). The next three steps are localized to the endoplasmic reticulum membrane. The enzyme 1-acyl-sn-glycerol-3-phosphate acyltransferase converts LPA into phosphatidic acid (1,2-diacyl-sn-glycerol 3-phosphate) by esterifying an acyl-group to the sn-2 position of the glycerol backbone. Next, magnesium-dependent phosphatidate phosphatase catalyzes the conversion of phosphatidic acid into diacylglycerol. Last, the enzyme diacylglycerol O-acyltransferase synthesizes triacylglycerol from diacylglycerol and a fatty acyl-CoA.

Proteins:
Glycerol-3-phosphate acyltransferase 1, mitochondrial (GPAM, Q9HCL2); Glycerol-3-phosphate dehydrogenase [NAD(+)], cytoplasmic (GPD1, P21695); 1-acyl-sn-glycerol-3-phosphate acyltransferase alpha (AGPAT1, Q99943); Diacylglycerol O-acyltransferase 1 (DGAT1, O75907); Phosphatidate phosphatase LPIN1 (LPIN1, Q14693)

Metabolites:
Coenzyme A; DG(22:0/20:4(8Z,11Z,14Z,17Z)/0:0); Dihydroxyacetone phosphate; Docosanoyl-CoA; Eicosatetraenoyl-CoA; Glycerol 3-phosphate; Gondoyl-CoA; Hydrogen Ion; LPA(22:0/0:0); NAD; NADH; PA(22:0/20:4(8Z,11Z,14Z,17Z)); Phosphate; TG(22:0/20:4(8Z,11Z,14Z,17Z)/20:1(11Z)); Water

Reactions and transport:
1. NADH + Dihydroxyacetone phosphate + Hydrogen Ion => NAD + Glycerol 3-phosphate; catalysed by Glycerol-3-phosphate dehydrogenase [NAD(+)], cytoplasmic (GPD1)
2. Docosanoyl-CoA + Glycerol 3-phosphate => Coenzyme A + LPA(22:0/0:0); catalysed by Glycerol-3-phosphate acyltransferase 1, mitochondrial (GPAM)
3. Eicosatetraenoyl-CoA + LPA(22:0/0:0) => Coenzyme A + PA(22:0/20:4(8Z,11Z,14Z,17Z)); catalysed by 1-acyl-sn-glycerol-3-phosphate acyltransferase alpha (AGPAT1)
4. Water + PA(22:0/20:4(8Z,11Z,14Z,17Z)) => Phosphate + DG(22:0/20:4(8Z,11Z,14Z,17Z)/0:0); catalysed by Phosphatidate phosphatase LPIN1 (LPIN1)
5. Gondoyl-CoA + DG(22:0/20:4(8Z,11Z,14Z,17Z)/0:0) => Coenzyme A + TG(22:0/20:4(8Z,11Z,14Z,17Z)/20:1(11Z)); catalysed by Diacylglycerol O-acyltransferase 1 (DGAT1)

Linked pathways:
Glycolysis via Dihydroxyacetone phosphate

References:
PMID 18238778, PMID 21873652, PMID 16214399, PMID 8944226, PMID 24549054, PMID 7772607, PMID 14702039, PMID 17974005